Cardiolipin Biosynthesis CL(i-12:0/a-21:0/a-13:0/a-15:0) (SMP0050434, PW051342)

Organism: Homo sapiens
Category: Disease

Description
Cardiolipin (CL) is an important component of the inner mitochondrial membrane where it constitutes about 20% of the total lipid composition. It is essential for the optimal function of numerous enzymes that are involved in mitochondrial energy metabolism. (Wikipedia) Cardiolipin biosynthesis occurs mainly in the mitochondria, but there also exists an alternative synthesis route for CDP-diacylglycerol that takes place in the endoplasmic reticulum. This second route may supplement this pathway. All membrane-localized enzymes are coloured dark green in the image. First, dihydroxyacetone phosphate (or glycerone phosphate) from glycolysis is used by the cytosolic enzyme glycerol-3-phosphate dehydrogenase [NAD(+)] to synthesize sn-glycerol 3-phosphate. Second, the mitochondrial outer membrane enzyme glycerol-3-phosphate acyltransferase esterifies an acyl-group to the sn-1 position of sn-glycerol 3-phosphate to form 1-acyl-sn-glycerol 3-phosphate (lysophosphatidic acid or LPA). Third, the enzyme 1-acyl-sn-glycerol-3-phosphate acyltransferase converts LPA into phosphatidic acid (PA or 1,2-diacyl-sn-glycerol 3-phosphate) by esterifying an acyl-group to the sn-2 position of the glycerol backbone. PA is then transferred to the inner mitochondrial membrane to continue cardiolipin synthesis. Fourth, magnesium-dependent phosphatidate cytidylyltransferase catalyzes the conversion of PA into CDP-diacylglycerol. Fifth, CDP-diacylglycerol--glycerol-3-phosphate 3-phosphatidyltransferase synthesizes phosphatidylglycerophosphate (PGP). Sixth, phosphatidylglycerophosphatase and protein-tyrosine phosphatase dephosphorylates PGP to form phosphatidylglycerol (PG). Last, cardiolipin synthase catalyzes the synthesis of cardiolipin by transferring a phosphatidyl group from a second CDP-diacylglycerol to PG. It requires a divalent metal cation cofactor. Newly synthesized cardiolipins undergo remodeling, a process carried out by the enzyme tafazzin. A mutated tafazzin gene disrupts this post-synthetic remodeling and causes Barth syndrome (BTHS), an X-linked human disease (PMID: 16973164). BTHS patients seem to lack acyl specificity and consequently, many potential cardiolipin species can exist (PMID: 16226238).

Proteins
Phosphatidate cytidylyltransferase 2 (CDS2, O95674); Cardiolipin synthase (CRLS1, Q9UJA2); CDP-diacylglycerol--glycerol-3-phosphate 3-phosphatidyltransferase, mitochondrial (PGS1, Q32NB8); Glycerol-3-phosphate acyltransferase 1, mitochondrial (GPAM, Q9HCL2); Glycerol-3-phosphate dehydrogenase [NAD(+)], cytoplasmic (GPD1, P21695); Phosphatidylglycerophosphatase and protein-tyrosine phosphatase 1 (PTPMT1, Q8WUK0); 1-acyl-sn-glycerol-3-phosphate acyltransferase epsilon (AGPAT5, Q9NUQ2)

Metabolites
Anteisoheneicosanoyl-CoA; CDP-DG(a-13:0/a-15:0); CDP-DG(i-12:0/a-21:0); CL(i-12:0/a-21:0/a-13:0/a-15:0); Coenzyme A; Cytidine monophosphate; Cytidine triphosphate; Dihydroxyacetone phosphate; Glycerol 3-phosphate; Hydrogen Ion; Isododecanoyl-CoA; LPA(i-12:0/0:0); NAD; NADH; PA(i-12:0/a-21:0); PG(i-12:0/a-21:0); PGP(i-12:0/a-21:0); Phosphate; Pyrophosphate; Water

Reactions and transport
1. NADH + Dihydroxyacetone phosphate + Hydrogen Ion => NAD + Glycerol 3-phosphate; enzyme: Glycerol-3-phosphate dehydrogenase [NAD(+)], cytoplasmic (GPD1)
2. Isododecanoyl-CoA + Glycerol 3-phosphate => Coenzyme A + LPA(i-12:0/0:0); enzyme: Glycerol-3-phosphate acyltransferase 1, mitochondrial (GPAM)
3. LPA(i-12:0/0:0) + Anteisoheneicosanoyl-CoA => Coenzyme A + PA(i-12:0/a-21:0); enzyme: 1-acyl-sn-glycerol-3-phosphate acyltransferase epsilon (AGPAT5)
4. Cytidine triphosphate + PA(i-12:0/a-21:0) => CDP-DG(i-12:0/a-21:0) + Pyrophosphate; enzyme: Phosphatidate cytidylyltransferase 2 (CDS2); EC 2.7.7.41
5. CDP-DG(i-12:0/a-21:0) + Glycerol 3-phosphate => Cytidine monophosphate + PGP(i-12:0/a-21:0); enzyme: CDP-diacylglycerol--glycerol-3-phosphate 3-phosphatidyltransferase, mitochondrial (PGS1); EC 2.7.8.5
6. Water + PGP(i-12:0/a-21:0) => Phosphate + PG(i-12:0/a-21:0); enzyme: Phosphatidylglycerophosphatase and protein-tyrosine phosphatase 1 (PTPMT1)
7. CDP-DG(a-13:0/a-15:0) + PG(i-12:0/a-21:0) => CL(i-12:0/a-21:0/a-13:0/a-15:0) + Cytidine monophosphate; enzyme: Cardiolipin synthase (CRLS1)

Linked pathways
Glycolysis via Dihydroxyacetone phosphate

References
PMID 16678169, PMID 21173190, PMID 22409430, PMID 18238778, PMID 16460752, PMID 24549054, PMID 7772607, PMID 14702039, PMID 17974005